long-chain fatty acid activation in an organism or community that the file does not name
Subsystem of GCA_013304445.1 (dienerlab/2026_strain_course), a genome-scale metabolic model of an organism or community that the file does not name. It holds 33 reactions.

- ATP + CoA + Butyrate => PPi + H+ + AMP + Butyryl-CoA in the cytosol. Butanoate:CoA ligase (AMP-forming) (EC 6.2.1.2, 6.2.1.3), no gene assigned. KEGG R01176; MetaNetX MNXR106852.
- ATP + CoA + Palmitate => PPi + H+ + AMP + Palmitoyl-CoA in the cytosol. Palmitate:CoA ligase (AMP-forming) (EC 6.2.1.2, 6.2.1.3), no gene assigned. KEGG R01280; MetaNetX MNXR99153.
- ATP + CoA + fa1 => PPi + AMP + fa1coa in the cytosol. FACOAL140(ISO) (EC 6.2.1.2, 6.2.1.3), no gene assigned.
- ATP + CoA + fa4 => PPi + AMP + fa4coa in the cytosol. FACOAL150(anteiso) (EC 6.2.1.2, 6.2.1.3), no gene assigned.
- ATP + CoA + fa3 => PPi + AMP + fa3coa in the cytosol. FACOAL150(ISO) (EC 6.2.1.2, 6.2.1.3), no gene assigned.
- ATP + CoA + fa6 => PPi + AMP + fa6coa in the cytosol. FACOAL160(ISO) (EC 6.2.1.2, 6.2.1.3), no gene assigned.
- ATP + CoA + fa12 => PPi + AMP + fa12coa in the cytosol. FACOAL170(anteiso) (EC 6.2.1.2, 6.2.1.3), no gene assigned.
- ATP + CoA + fa11 => PPi + AMP + fa11coa in the cytosol. FACOAL170(ISO) (EC 6.2.1.2, 6.2.1.3), no gene assigned.
- ATP + CoA + Myristic acid => PPi + H+ + AMP + Myristoyl-CoA in the cytosol. acyl-coenzyme A ligase (EC 6.2.1.2, 6.2.1.3), no gene assigned.
- ATP [cytosol] + CoA [cytosol] + H+ [extracellular space] + Decanoate [extracellular space] => PPi [cytosol] + 2 H+ [cytosol] + AMP [cytosol] + Decanoyl-CoA [cytosol]. fatty-acid-CoA ligase (decanoate transport via vectoral Co-A coupling) (EC 6.2.1.2, 6.2.1.3), no gene assigned.
- ATP [cytosol] + CoA [cytosol] + H+ [extracellular space] + ddca [extracellular space] => PPi [cytosol] + 2 H+ [cytosol] + AMP [cytosol] + Lauroyl-CoA [cytosol]. fatty-acid-CoA ligase (dodecanoate transport via vectoral Co-A coupling) (EC 6.2.1.2, 6.2.1.3), no gene assigned.
- ATP [cytosol] + CoA [cytosol] + H+ [extracellular space] + Myristic acid [extracellular space] => PPi [cytosol] + 2 H+ [cytosol] + AMP [cytosol] + Myristoyl-CoA [cytosol]. fatty-acid-CoA ligase (tetradecanoate transport via vectoral Co-A coupling) (EC 6.2.1.2, 6.2.1.3), no gene assigned.
- ATP [cytosol] + CoA [cytosol] + H+ [extracellular space] + tetradecenoate [extracellular space] => PPi [cytosol] + H+ [cytosol] + AMP [cytosol] + Tetradecenoyl-CoA [cytosol]. fatty-acid-CoA ligase (tetradecenoate transport via vectoral Co-A coupling) (EC 6.2.1.2, 6.2.1.3), no gene assigned.
- ATP [cytosol] + CoA [cytosol] + H+ [extracellular space] + Palmitate [extracellular space] => PPi [cytosol] + 2 H+ [cytosol] + AMP [cytosol] + Palmitoyl-CoA [cytosol]. fatty-acid-CoA ligase (hexadecanoate transport via vectoral Co-A coupling) (EC 6.2.1.2, 6.2.1.3), no gene assigned.
- ATP [cytosol] + CoA [cytosol] + H+ [extracellular space] + hexadecenoate [extracellular space] => PPi [cytosol] + H+ [cytosol] + AMP [cytosol] + Hexadecenoyl-CoA [cytosol]. fatty-acid-CoA ligase (hexadecenoate transport via vectoral Co-A coupling) (EC 6.2.1.2, 6.2.1.3), no gene assigned.
- ATP [cytosol] + CoA [cytosol] + H+ [extracellular space] + ocdca [extracellular space] => PPi [cytosol] + 2 H+ [cytosol] + AMP [cytosol] + strcoa [cytosol]. fatty-acid-CoA ligase (octadecanoate transport via vectoral Co-A coupling) (EC 6.2.1.2, 6.2.1.3), no gene assigned.
- ATP [cytosol] + CoA [cytosol] + H+ [extracellular space] + octadecenoate [extracellular space] => PPi [cytosol] + H+ [cytosol] + AMP [cytosol] + Octadecenoyl-CoA [cytosol]. fatty-acid-CoA ligase (octadecenoate transport via vectoral Co-A coupling) (EC 6.2.1.2, 6.2.1.3), no gene assigned.
- ATP [cytosol] + CoA [cytosol] + H+ [extracellular space] + Hexanoate [extracellular space] => PPi [cytosol] + 2 H+ [cytosol] + AMP [cytosol] + Hexanoyl-CoA [cytosol]. fatty-acid-CoA ligase (hexanoate transport via vectoral Co-A coupling) (EC 6.2.1.2, 6.2.1.3), no gene assigned.
- ATP [cytosol] + CoA [cytosol] + H+ [extracellular space] + octanoate [extracellular space] => PPi [cytosol] + 2 H+ [cytosol] + AMP [cytosol] + Octanoyl-CoA [cytosol]. fatty-acid-CoA ligase (octanoate transport via vectoral Co-A coupling) (EC 6.2.1.2, 6.2.1.3), no gene assigned.
- ATP + CoA + octanoate => PPi + H+ + AMP + Octanoyl-CoA in the cytosol. octanoyl-CoA ligase (EC 6.2.1.2, 6.2.1.3), no gene assigned. MetaNetX MNXR99205.
- ATP + CoA + octadecynoate => PPi + AMP + Octadecynoyl-CoA in the cytosol. fatty-acid--CoA ligase (octadecynoate) (EC 6.2.1.2, 6.2.1.3), no gene assigned.
- ATP + CoA + ocdca => PPi + H+ + AMP + strcoa in the cytosol. acyl-coenzyme A ligase (EC 6.2.1.2, 6.2.1.3), no gene assigned. MetaNetX MNXR99164.
- ATP + CoA + ddca => PPi + H+ + AMP + Lauroyl-CoA in the cytosol. acyl-coenzyme A ligase (EC 6.2.1.2, 6.2.1.3), no gene assigned. MetaNetX MNXR120051.
- ATP + CoA + Decanoate => PPi + H+ + AMP + Decanoyl-CoA in the cytosol. fatty-acid--CoA ligase (decanoate), peroxisomal (EC 6.2.1.2, 6.2.1.3), no gene assigned. MetaNetX MNXR118203.
- ATP + CoA + Fatty acid (Iso-C16:1) <=> PPi + H+ + AMP + Iso-C16:1 CoA in the cytosol. fatty-acid--CoA ligase (Iso-C16:1) (EC 6.2.1.2, 6.2.1.3), no gene assigned.
- ATP + CoA + Fatty acid (Anteiso-C17:1) <=> PPi + H+ + AMP + Anteiso-C17:1 CoA in the cytosol. fatty-acid--CoA ligase (anteiso-C17:1) (EC 6.2.1.2, 6.2.1.3), no gene assigned.
- ATP + CoA + Fatty acid (Iso-C17:1) <=> PPi + H+ + AMP + Iso-C17:1 CoA in the cytosol. fatty-acid--CoA ligase (Iso-C17:1) (EC 6.2.1.2, 6.2.1.3), no gene assigned.
- ATP + CoA + fa1 => PPi + AMP + Iso-C14:0 CoA in the cytosol. fatty-acid--CoA ligase (Iso-C14:0) (EC 6.2.1.2, 6.2.1.3), no gene assigned.
- ATP + CoA + fa4 => PPi + AMP + Anteiso-C15:0 CoA in the cytosol. fatty-acid--CoA ligase (anteiso-C15:0) (EC 6.2.1.2, 6.2.1.3), no gene assigned.
- ATP + CoA + fa3 => PPi + AMP + Iso-C15:0 CoA in the cytosol. fatty-acid--CoA ligase (Iso-C15:0) (EC 6.2.1.2, 6.2.1.3), no gene assigned.
- ATP + CoA + fa6 => PPi + AMP + Iso-C16:0 CoA in the cytosol. fatty-acid--CoA ligase (Iso-C16:0) (EC 6.2.1.2, 6.2.1.3), no gene assigned.
- ATP + CoA + fa11 => PPi + AMP + Iso-C17:0 CoA in the cytosol. fatty-acid--CoA ligase (Iso-C17:0) (EC 6.2.1.2, 6.2.1.3), no gene assigned.
- ATP + CoA + Oleate => PPi + H+ + AMP + cis-octadec-9-enoyl-coa in the cytosol. acyl coa transferase (c18:1(c9)) (EC 6.2.1.2, 6.2.1.3), no gene assigned. MetaNetX MNXR122919.